Sulfur relay system - Pseudomonas aeruginosa PA1
KEGG pathway paep04122
Organism: Pseudomonas aeruginosa PA1 (Prokaryotes > Bacteria > other Gammaproteobacteria > Pseudomonas)
The steps and any description are KEGG's general ones. This genome's genes are matched to them by orthology.
Class: Genetic Information Processing > Folding, sorting and degradation

Ubiquitin and ubiquitin-like proteins (Ubls) are signalling messengers that control many cellular functions, such as cell proliferation, apoptosis, and DNA repair. It is suggested that Ub-protein modification evolved from prokaryotic sulfurtransfer systems. Molybdenum cofactor (Moco) and thiamin are sulfur-containing cofactors whose biosynthesis includes a key sulfur transfer step that uses unique sulfur carrier proteins, MoaD and ThiS. Ubiquitin, MoaD, and ThiS are all structurally related proteins whose C-termini are activated through adenylation by homologous E1-like enzymes. s2T biosynthesis may share similar chemistry with Moco and thiamin synthesis. In Saccharomyces cerevisiae, Urm1 and Uba4 function as part of a ubl protein conjugation system, though they have sequence homology to bacterial sulfur-transfer enzymes and the ability to function in sulfur transfer.

## Interactions and regulation (reference wiring, genes placed by orthology)
- PA1S_05985 [iscS]/PA1S_15375 [iscS] activates PA1S_19445 [TST]/PA1S_26890 [TST].
- PA1S_05985 [iscS]/PA1S_15375 [iscS] activates PA1S_18200 [tusA]/PA1S_20940 [tusA].
- PA1S_18200 [tusA]/PA1S_20940 [tusA] activates PA1S_12580 [tusD].
- PA1S_12580 [tusD] activates PA1S_12575 [tusC] and PA1S_12565 [tusE].
- PA1S_12565 [tusE] activates mnmA by binding.
- PA1S_05245 [moaD]/PA1S_19130 [moaD] binds PA1S_25270 [moeB].
- PA1S_05245 [moaD]/PA1S_19130 [moaD] activates PA1S_05250 [MOCS2B].
- PA1S_05985 [iscS]/PA1S_15375 [iscS] activates PA1S_25270 [moeB].
- PA1S_12570 [tusB] activates PA1S_12575 [tusC].
- PA1S_05985 [iscS]/PA1S_15375 [iscS] activates PA1S_27710 [thiI].

## Genes
- PA1S_05985: cysteine desulfurase IscS [K04487; EC 2.8.1.7]
- PA1S_15375: class V aminotransferase [K04487; EC 2.8.1.7]
- PA1S_19445: 3-mercaptopyruvate sulfurtransferase [K01011; EC 2.8.1.1, 2.8.1.2]
- PA1S_26890: thiosulfate sulfurtransferase [K01011; EC 2.8.1.1, 2.8.1.2]
- PA1S_18200: sulfurtransferase [K04085; EC 2.8.1.-]
- PA1S_20940: response regulator SirA [K04085; EC 2.8.1.-]
- PA1S_12570: sulfur relay protein DsrH [K07237]
- PA1S_12575: sulfur relay protein TusC [K07236]
- PA1S_12580: sulfurtransferase [K07235; EC 2.8.1.-]
- PA1S_12565: sulfur relay protein TusE [K11179; EC 2.8.1.-]
- mnmA (PA1S_12475): tRNA 2-thiouridylase [K00566; EC 2.8.1.13]
- PA1S_05250: molybdenum cofactor biosynthesis protein MoaE [K03635; EC 2.8.1.12]
- PA1S_05490: cyclic pyranopterin phosphate synthase MoaA [K03639; EC 4.1.99.22]
- PA1S_18500: cyclic pyranopterin phosphate synthase MoaA [K03639; EC 4.1.99.22]
- PA1S_05245: molybdenum cofactor biosynthesis protein MoaD [K03636]
- PA1S_19130: thiamine biosynthesis protein ThiS [K03636]
- PA1S_25270: molybdopterin-synthase adenylyltransferase [K21029; EC 2.7.7.80]
- moaC (PA1S_05240): molybdenum cofactor biosynthesis protein MoaC [K03637; EC 4.6.1.17]
- PA1S_05255: molybdenum cofactor biosynthesis protein B [K03638; EC 2.7.7.75]
- PA1S_10245: molybdenum cofactor biosynthesis protein B [K03638; EC 2.7.7.75]
- PA1S_27710: tRNA s(4)U8 sulfurtransferase [K03151; EC 2.8.1.4]
- PA1S_01925: thiamine biosynthesis protein ThiS [K03154]
